Alternate Carbon Metabolism in Escherichia coli str. K-12 substr. MG1655
Subsystem of SO4tex (BioSystemsUM/BioISO), a genome-scale metabolic model of Escherichia coli str. K-12 substr. MG1655. It holds 195 reactions and 178 genes.

1. 3-hydroxycinnamate hydroxylase, EC 1.14.13.127
   3-hydroxycinnamic acid + H+ + NADH + O2 => 2,3-dihydroxicinnamic acid + H2O + NAD+  (cytoplasm)
   Genes: mhpA [b0347]

2. 2,3-dihydroxycinnamate 1,2-dioxygenase, EC 1.13.11.16
   2,3-dihydroxicinnamic acid + O2 => H+ + 2-hydroxy-6-ketononatrienedioate  (cytoplasm)
   Genes: mhpB [b0348]

3. 2-hydroxy-6-ketononotrienedioate hydrolase, EC 3.7.1.14
   H2O + 2-hydroxy-6-ketononatrienedioate => Fumarate + H+ + 2-Oxopent-4-enoate  (cytoplasm)
   Genes: mhpC [b0349]

4. 2-oxopent-4-enoate hydratase, EC 4.2.1.80
   H2O + 2-Oxopent-4-enoate => 4-Hydroxy-2-oxopentanoate  (cytoplasm)
   Genes: mhpD [b0350]

5. 4-hydroxy-2-oxopentanoate aldolase, EC 4.1.2, 4.1.2.n4, 4.1.3.39
   4-Hydroxy-2-oxopentanoate => Acetaldehyde + Pyruvate  (cytoplasm)
   Genes: mhpE [b0352]

6. aldehyde dehydrogenase (acetaldehyde, NAD), EC 1.2.1.3
   Acetaldehyde + H2O + NAD+ => Acetate + 2 H+ + NADH  (cytoplasm)
   Genes: puuC [b1300]

7. aldehyde dehydrogenase (acetaldehyde, NADP), EC 1.2.1.4
   Acetaldehyde + H2O + NADP+ => Acetate + 2 H+ + NADPH  (cytoplasm)
   Genes: aldB [b3588]

8. 2-dehydro-3-deoxy-6-phosphogalactonate aldolase, EC 4.1.2.21
   2-Dehydro-3-deoxy-D-galactonate 6-phosphate <=> Glyceraldehyde 3-phosphate + Pyruvate  (cytoplasm)
   Genes: dgoA [b4477]

9. Tagatose-bisphosphate aldolase, EC 4.1.2.40
   D-Tagatose 1,6-biphosphate <=> Dihydroxyacetone phosphate + Glyceraldehyde 3-phosphate  (cytoplasm)
   Genes: (kbaZ [b3132] and kbaY [b3137]) or (gatZ [b2095] and gatY [b2096])

10. L-fuculose 1-phosphate aldolase, EC 4.1.2.17
   L-Fuculose 1-phosphate <=> Dihydroxyacetone phosphate + L-Lactaldehyde  (cytoplasm)
   Genes: ygbL [b2738] or fucA [b2800]

11. glycerol-3-phosphate dehydrogenase (NADP), EC 1.1.1.94
   Glycerol 3-phosphate + NADP+ <=> Dihydroxyacetone phosphate + H+ + NADPH  (cytoplasm)
   Genes: gpsA [b3608]

12. Rhamnulose-1-phosphate aldolase, EC 4.1.2.19
   L-Rhamnulose 1-phosphate <=> Dihydroxyacetone phosphate + L-Lactaldehyde  (cytoplasm)
   Genes: rhaD [b3902]

13. lactaldehyde dehydrogenase, EC 1.2.1.21
   H2O + L-Lactaldehyde + NAD+ => 2 H+ + L-Lactate + NADH  (cytoplasm)
   Genes: aldA [b1415]

14. lacaldehyde reductase (S-propane-1,2-diol forming), EC 1.1.1.77
   H+ + L-Lactaldehyde + NADH <=> (S)-Propane-1,2-diol + NAD+  (cytoplasm)
   Genes: fucO [b2799]

15. methylisocitrate lyase, EC 4.1.3.30
   methylisocitrate <=> Pyruvate + Succinate  (cytoplasm)
   Genes: prpB [b0331]

16. Propanoyl-CoA: succinate CoA-transferase, EC 2.8.3.1
   Propanoyl-CoA + Succinate => Propionate (n-C3:0) + Succinyl-CoA  (cytoplasm)
   Genes: scpC [b2920]

17. acetate-CoA ligase (ADP-forming), EC 6.2.1.13
   ATP + CoA + Propionate (n-C3:0) => ADP + Phosphate + Propanoyl-CoA  (cytoplasm)
   Genes: acs [b4069]

18. 2-methylcitrate synthase, EC 4.1.3.31
   H2O + Oxaloacetate + Propanoyl-CoA => 2-Methylcitrate + CoA + H+  (cytoplasm)
   Genes: prpC [b0333]

19. 2-methylcitrate dehydratase, EC 4.2.1.79
   2-Methylcitrate => cis-2-Methylaconitate + H2O  (cytoplasm)
   Genes: prpD [b0334]

20. 2-methylisocitrate dehydratase, EC 4.2.1.99
   cis-2-Methylaconitate + H2O <=> methylisocitrate  (cytoplasm)
   Genes: acnB [b0118]

21. Phosphate acetyltransferase, EC 2.3.1.222, 2.3.1.8
   Phosphate + Propanoyl-CoA => CoA + Propanoyl phosphate  (cytoplasm)
   Genes: pta [b2297]

22. Propionate kinase, EC 2.7.2.1
   ADP + Propanoyl phosphate <=> ATP + Propionate (n-C3:0)  (cytoplasm)
   Genes: tdcD [b3115]

23. Methylmalonyl-CoA mutase, EC 5.4.99.2
   Succinyl-CoA => (S)-Methylmalonyl-CoA  (cytoplasm)
   Genes: scpA [b2917]

24. Methylmalonyl-CoA decarboxylase, EC 4.1.1.41
   H+ + (S)-Methylmalonyl-CoA => CO2 + Propanoyl-CoA  (cytoplasm)
   Genes: scpB [b2919]

25. 3-(3-hydroxy-phenyl)propionate hydroxylase, EC 1.14.13.127
   3-(3-hydroxy-phenyl)propionate + H+ + NADH + O2 => 3-(2,3-Dihydroxyphenyl)propanoate + H2O + NAD+  (cytoplasm)
   Genes: mhpA [b0347]

26. 2,3-dihydroxypheylpropionate 1,2-dioxygenase, EC 1.13.11.16
   3-(2,3-Dihydroxyphenyl)propanoate + O2 => H+ + 2-Hydroxy-6-oxonona-2,4-diene-1,9-dioate  (cytoplasm)
   Genes: mhpB [b0348]

27. 2-hydroxy-6-ketonona-2,4-dienedioic acid hydrolase, EC 3.7.1.14
   H2O + 2-Hydroxy-6-oxonona-2,4-diene-1,9-dioate => H+ + 2-Oxopent-4-enoate + Succinate  (cytoplasm)
   Genes: mhpC [b0349]

28. arabinose-5-phosphate isomerase, EC 5.3.1.13
   D-Ribulose 5-phosphate <=> D-Arabinose 5-phosphate  (cytoplasm)
   Genes: kdsD [b3197] or gutQ [b2708]

29. alpha-amylase
   1,4-alpha-D-glucan => Maltohexaose  (cytoplasm)
   Genes: amyA [b1927]

30. Amylomaltase (maltohexaose), EC 2.4.1.25
   Maltose + Maltohexaose => D-Glucose + Maltoheptaose  (cytoplasm)
   Genes: malQ [b3416]

31. D-glucose O-acetyltransferase, EC 2.3.1.79
   Acetyl-CoA + D-Glucose <=> 6-Acetyl-D-glucose + CoA  (cytoplasm)
   Genes: maa [b0459]

32. xylose isomerase, EC 5.3.1.5
   D-Glucose <=> D-Fructose  (cytoplasm)
   Genes: xylA [b3565]

33. hexokinase (D-fructose:ATP), EC 2.7.1.1
   ATP + D-Fructose => ADP + D-Fructose 6-phosphate + H+  (cytoplasm)
   Genes: mak [b0394]

34. Allulose 6-phosphate epimerase, EC 5.1.3, 5.1.3.-
   Allulose 6-phosphate <=> D-Fructose 6-phosphate  (cytoplasm)
   Genes: alsE [b4085]

35. D-fructose 6-phosphate phosphatase
   D-Fructose 6-phosphate + H2O => D-Fructose + Phosphate  (cytoplasm)
   Genes: ybiV [b0822]

36. mannitol-1-phosphate 5-dehydrogenase, EC 1.1.1.17
   D-Mannitol 1-phosphate + NAD+ <=> D-Fructose 6-phosphate + H+ + NADH  (cytoplasm)
   Genes: mtlD [b3600]

37. mannose-6-phosphate isomerase, EC 5.3.1.8
   D-Mannose 6-phosphate <=> D-Fructose 6-phosphate  (cytoplasm)
   Genes: manA [b1613]

38. sorbitol-6-phosphate dehydrogenase, EC 1.1.1.140
   NAD+ + D-Sorbitol 6-phosphate <=> D-Fructose 6-phosphate + H+ + NADH  (cytoplasm)
   Genes: srlD [b2705]

39. Maltodextrin glucosidase (maltoheptaose), EC 3.2.1.20
   H2O + Maltoheptaose => D-Glucose + Maltohexaose  (cytoplasm)
   Genes: malZ [b0403]

40. Maltodextrin glucosidase (maltohexaose), EC 3.2.1.20
   H2O + Maltohexaose => D-Glucose + Maltopentaose  (cytoplasm)
   Genes: malZ [b0403]

41. Amylomaltase (maltopentaose), EC 2.4.1.25
   Maltose + Maltopentaose => D-Glucose + Maltohexaose  (cytoplasm)
   Genes: malQ [b3416]

42. Maltodextrin phosphorylase (maltohexaose), EC 2.4.1.1
   Maltohexaose + Phosphate <=> D-Glucose 1-phosphate + Maltopentaose  (cytoplasm)
   Genes: malP [b3417]

43. Maltodextrin phosphorylase (maltopentaose), EC 2.4.1.1
   Maltopentaose + Phosphate <=> D-Glucose 1-phosphate + Maltotetraose  (cytoplasm)
   Genes: malP [b3417]

44. Maltodextrin phosphorylase (maltoheptaose), EC 2.4.1.1
   Maltoheptaose + Phosphate <=> D-Glucose 1-phosphate + Maltohexaose  (cytoplasm)
   Genes: malP [b3417]

45. phosphoglucomutase, EC 5.4.2.2
   D-Glucose 1-phosphate <=> D-Glucose 6-phosphate  (cytoplasm)
   Genes: yqaB [b2690] or pgm [b0688]

46. Fructoselysine phosphate deglycase
   fructoselysine Phosphate + H2O <=> D-Glucose 6-phosphate + L-Lysine  (cytoplasm)
   Genes: frlB [b3371]

47. alpha,alpha-trehalose-phosphate synthase (UDP-forming), EC 2.4.1.15
   D-Glucose 6-phosphate + UDPglucose => H+ + alpha,alpha'-Trehalose 6-phosphate + UDP  (cytoplasm)
   Genes: otsA [b1896]

48. trehalose-6-phosphate hydrolase, EC 3.2.1.93
   H2O + alpha,alpha'-Trehalose 6-phosphate => D-Glucose 6-phosphate + D-Glucose  (cytoplasm)
   Genes: treC [b4239]

49. trehalose-phosphatase, EC 3.1.3.12
   H2O + alpha,alpha'-Trehalose 6-phosphate => Phosphate + Trehalose  (cytoplasm)
   Genes: otsB [b1897]

50. alpha,alpha-trehalase, EC 3.2.1.28
   H2O + Trehalose => 2 D-Glucose  (cytoplasm)
   Genes: treF [b3519]

51. UDPglucose--hexose-1-phosphate uridylyltransferase, EC 2.7.7.12
   alpha-D-Galactose 1-phosphate + UDPglucose <=> D-Glucose 1-phosphate + UDPgalactose  (cytoplasm)
   Genes: galT [b0758]

52. UDPglucose 4-epimerase, EC 5.1.3.2
   UDPglucose <=> UDPgalactose  (cytoplasm)
   Genes: galE [b0759]

53. Amylomaltase (maltotetraose), EC 2.4.1.25
   Maltose + Maltotetraose => D-Glucose + Maltopentaose  (cytoplasm)
   Genes: malQ [b3416]

54. Maltodextrin glucosidase (maltopentaose), EC 3.2.1.20, 3.2.1.74
   H2O + Maltopentaose => D-Glucose + Maltotetraose  (cytoplasm)
   Genes: malZ [b0403]

55. Maltodextrin glucosidase (maltotetraose)
   H2O + Maltotetraose => D-Glucose + Maltotriose  (cytoplasm)
   Genes: malZ [b0403]

56. Amylomaltase (maltotriose), EC 2.4.1.25
   Maltose + Maltotriose => D-Glucose + Maltotetraose  (cytoplasm)
   Genes: malQ [b3416]

57. Maltodextrin glucosidase (maltotriose), EC 3.2.1.20
   H2O + Maltotriose => D-Glucose + Maltose  (cytoplasm)
   Genes: malZ [b0403]

58. maltose O-acetyltransferase, EC 2.3.1.79
   Acetyl-CoA + Maltose <=> Acetyl-maltose + CoA  (cytoplasm)
   Genes: maa [b0459]

59. alpha-amylase (periplasm)
   1,4-alpha-D-glucan => Maltohexaose  (periplasm)
   Genes: malS [b3571]

60. Arbutin 6-phosphate glucohydrolase, EC 3.2.1.86
   Arbutin 6-phosphate + H2O => D-Glucose 6-phosphate + Hydroquinone  (cytoplasm)
   Genes: bglA [b2901]

61. N-acetylmuramate 6-phosphate hydrolase, EC 4.2.1.126
   N-acetylmuramate 6-phosphate + H2O => N-Acetyl-D-glucosamine 6-phosphate + D-Lactate  (cytoplasm)
   Genes: murQ [b2428]

62. N-acetylglucosamine-6-phosphate deacetylase, EC 3.5.1.25
   N-Acetyl-D-glucosamine 6-phosphate + H2O => Acetate + D-Glucosamine 6-phosphate  (cytoplasm)
   Genes: nagA [b0677]

63. glucosamine-6-phosphate deaminase, EC 3.5.99.6
   D-Glucosamine 6-phosphate + H2O => D-Fructose 6-phosphate + Ammonium  (cytoplasm)
   Genes: nagB [b0678]

64. N-acetylmannosamine 6-phosphate epimerase, EC 5.1.3.9
   N-Acetyl-D-mannosamine 6-phosphate <=> N-Acetyl-D-glucosamine 6-phosphate  (cytoplasm)
   Genes: nanE [b3223]

65. N-Acetylneuraminate lyase, EC 4.1.3.3
   N-Acetylneuraminate => N-Acetyl-D-mannosamine + Pyruvate  (cytoplasm)
   Genes: nanA [b3225]

66. N-acetyl-D-mannosamine kinase, EC 2.7.1.60
   N-Acetyl-D-mannosamine + ATP => N-Acetyl-D-mannosamine 6-phosphate + ADP + H+  (cytoplasm)
   Genes: nanK [b3222]

67. adenosine hydrolase, EC 3.2.2.8
   Adenosine + H2O => Adenine + D-Ribose  (cytoplasm)
   Genes: rihC [b0030]

68. ribokinase, EC 2.7.1.15
   ATP + D-Ribose => ADP + H+ + alpha-D-Ribose 5-phosphate  (cytoplasm)
   Genes: rbsK [b3752]

69. phosphopentomutase, EC 5.4.2.7
   alpha-D-Ribose 1-phosphate <=> alpha-D-Ribose 5-phosphate  (cytoplasm)
   Genes: yhfW [b3380] or deoB [b4383]

70. ribose 5-phosphate phosphatase
   H2O + alpha-D-Ribose 5-phosphate => Phosphate + D-Ribose  (cytoplasm)
   Genes: ybiV [b0822]

71. alcohol dehydrogenase (glycerol), EC 1.1.1.1
   D-Glyceraldehyde + H+ + NADH <=> Glycerol + NAD+  (cytoplasm)
   Genes: frmA [b0356]

72. Glycerol dehydrogenase, EC 1.1.1.6
   Glycerol + NAD+ => Dihydroxyacetone + H+ + NADH  (cytoplasm)
   Genes: gldA [b3945]

73. Dihydroxyacetone phosphotransferase, EC 2.7.1.121
   Dihydroxyacetone + Phosphoenolpyruvate => Dihydroxyacetone phosphate + Pyruvate  (cytoplasm)
   Genes: dhaK [b1200] and dhaL [b1199] and dhaM [b1198] and ptsH [b2415] and ptsI [b2416]

74. glycerol kinase, EC 2.7.1.30
   ATP + Glycerol => ADP + Glycerol 3-phosphate + H+  (cytoplasm)
   Genes: glpK [b3926]

75. glycerol-3-phosphatase, EC 3.1.3.2, 3.1.3.21
   Glycerol 3-phosphate + H2O => Glycerol + Phosphate  (cytoplasm)
   Genes: ybiV [b0822]

76. aldehyde dehydrogenase (phenylacetaldehyde, NAD), EC 1.2.1.39
   H2O + NAD+ + Phenylacetaldehyde <=> 2 H+ + NADH + Phenylacetic acid  (cytoplasm)
   Genes: feaB [b1385]

77. phenylacetate-CoA ligase, EC 6.2.1.30
   ATP + CoA + Phenylacetic acid => AMP + Phenylacetyl-CoA + Diphosphate  (cytoplasm)
   Genes: paaK [b1398]

78. ring 1,2-phenylacetyl-CoA epoxidase (NADPH)
   H+ + NADPH + O2 + Phenylacetyl-CoA => H2O + NADP+ + Ring 1,2-epoxyphenylacetyl-CoA  (cytoplasm)
   Genes: paaA [b1388] and paaB [b1389] and paaC [b1390] and paaD [b1391] and paaE [b1392]

79. ring 1,2-epoxyphenylacetyl-CoA isomerase (oxepin-CoA forming)
   Ring 1,2-epoxyphenylacetyl-CoA <=> 2-oxepin-2(3H)-ylideneacetyl-CoA  (cytoplasm)
   Genes: paaG [b1394]

80. oxepin-CoA hydrolase/ 3-oxo-5,6-dehydrosuberyl-CoA semialdehyde dehydrogenase (NADP+)
   2-oxepin-2(3H)-ylideneacetyl-CoA + 2 H2O + NADP+ => 3-oxo-5,6-dehydrosuberyl-CoA + 2 H+ + NADPH  (cytoplasm)
   Genes: paaZ [b1387]

81. 3-oxo-5,6-dehydrosuberyl-CoA thiolase, EC 2.3.1.223
   3-oxo-5,6-dehydrosuberyl-CoA + CoA => 2,3-dehydroadipyl-CoA + Acetyl-CoA  (cytoplasm)
   Genes: paaG [b1394] and paaJ [b1397]

82. 2,3-dehydroadipyl-CoA hydratase, EC 4.2.1.17
   2,3-dehydroadipyl-CoA + H2O <=> (3S)-3-Hydroxyadipyl-CoA  (cytoplasm)
   Genes: paaF [b1393]

83. 3-hydroxyadipyl-CoA dehydrogenase (NAD+), EC 1.1.1.157, 1.1.1.35
   (3S)-3-Hydroxyadipyl-CoA + NAD+ <=> H+ + NADH + 3-Oxoadipyl-CoA  (cytoplasm)
   Genes: paaH [b1395]

84. 3-oxoadipyl-CoA thiolase, EC 2.3.1.16, 2.3.1.174
   CoA + 3-Oxoadipyl-CoA => Acetyl-CoA + Succinyl-CoA  (cytoplasm)
   Genes: paaJ [b1397]

85. acetyl-CoA:acetoacetyl-CoA transferase, EC 2.8.3.8, 2.8.3.9
   Acetoacetate + Acetyl-CoA => Acetoacetyl-CoA + Acetate  (cytoplasm)
   Genes: atoD [b2221] and atoA [b2222]

86. Acetyl-CoA:butyrate-CoA transferase, EC 2.8.3.8
   Acetyl-CoA + Butyrate (n-C4:0) => Acetate + Butanoyl-CoA  (cytoplasm)
   Genes: atoD [b2221] and atoA [b2222]

87. Acetyl-CoA:hexanoate-CoA transferase, EC 2.8.3.8
   Acetyl-CoA + Hexanoate (n-C6:0) => Acetate + Hexanoyl-CoA (n-C6:0CoA)  (cytoplasm)
   Genes: atoD [b2221] and atoA [b2222]

88. aldehyde dehydrogenase (propanal, NADP)
   H2O + NADP+ + Propanal => 2 H+ + NADPH + Propionate (n-C3:0)  (cytoplasm)
   Genes: aldB [b3588]

89. aldehyde dehydrogenase (butanal, NAD)
   Butanal + H2O + NAD+ => Butyrate (n-C4:0) + 2 H+ + NADH  (cytoplasm)

90. Allose kinase, EC 2.7.1.55
   D-Allose + ATP => ADP + D-Allose 6-phosphate + H+  (cytoplasm)
   Genes: alsK [b4084]

91. Allose 6-phosphate isomerase, EC 5.3.1.6
   D-Allose 6-phosphate <=> Allulose 6-phosphate  (cytoplasm)
   Genes: rpiB [b4090]

92. allantoate amidohydrolase, EC 3.5.3.9
   Allantoate + 2 H+ + 2 H2O => CO2 + 2 Ammonium + (-)-Ureidoglycolate  (cytoplasm)
   Genes: allC [b0516]

93. ureidoglycolate dehydrogenase, EC 1.1.1.154
   NAD+ + (-)-Ureidoglycolate => H+ + NADH + Oxalureate  (cytoplasm)
   Genes: allD [b0517]

94. altronate hydrolase, EC 4.2.1.7
   D-Altronate => 2-Dehydro-3-deoxy-D-gluconate + H2O  (cytoplasm)
   Genes: uxaA [b3091]

95. 2-dehydro-3-deoxygluconokinase, EC 2.7.1.45
   2-Dehydro-3-deoxy-D-gluconate + ATP => 2-Dehydro-3-deoxy-D-gluconate 6-phosphate + ADP + H+  (cytoplasm)
   Genes: kdgK [b3526]

96. L-arabinose isomerase, EC 5.3.1.4
   L-Arabinose <=> L-Ribulose  (cytoplasm)
   Genes: araA [b0062]

97. L-ribulokinase (L-ribulose), EC 2.7.1.16
   ATP + L-Ribulose => ADP + H+ + L-Ribulose 5-phosphate  (cytoplasm)
   Genes: araB [b0063]

98. L-ribulose-phosphate 4-epimerase, EC 5.1.3.4
   L-Ribulose 5-phosphate <=> D-Xylulose 5-phosphate  (cytoplasm)
   Genes: ulaF [b4198] or sgbE [b3583] or araD [b0061]

99. L-ascorbate 6-phosphate lactonase, EC 3.1.1, 3.1.1.-
   L-ascorbate-6-phosphate + H2O => 3-keto-L-gulonate-6-phosphate + H+  (cytoplasm)
   Genes: ulaG [b4192]

100. 3-keto-L-gulonate 6-phosphate decarboxylase, EC 4.1.1.85
   3-keto-L-gulonate-6-phosphate + H+ => CO2 + L-Xylulose 5-phosphate  (cytoplasm)
   Genes: ulaD [b4196] or sgbH [b3581]

101. L-xylulose 5-phosphate 3-epimerase, EC 5.-.-.-, 5.1.3.22
   L-Xylulose 5-phosphate => L-Ribulose 5-phosphate  (cytoplasm)
   Genes: ulaE [b4197]

102. Cinnamate dioxygenase, EC 1.14.12.19
   trans-Cinnamate + H+ + NADH + O2 => cis-3-(3-carboxyethenyl)-3,5-cyclohexadiene-1,2-diol + NAD+  (cytoplasm)
   Genes: hcaE [b2538] and hcaF [b2539] and hcaC [b2540] and hcaD [b2542]

103. 2,3-dihydroxycinnamate dehydrogenase, EC 1.3.1.87
   cis-3-(3-carboxyethenyl)-3,5-cyclohexadiene-1,2-diol + NAD+ => 2,3-dihydroxicinnamic acid + H+ + NADH  (cytoplasm)
   Genes: hcaB [b2541]

104. Cytidine hydrolase, EC 3.2.2.8
   Cytidine + H2O => Cytosine + D-Ribose  (cytoplasm)
   Genes: rihB [b2162] or rihA [b0651] or rihC [b0030]

105. 2,3-diaminopropionate amonnia lyase, EC 4.3.1.15
   2,3-diaminopropionate + H2O => 2 Ammonium + Pyruvate  (cytoplasm)
   Genes: ygeX [b2871]

106. diacetylchitobiose-6-phosphate hydrolase
   diacetylchitobiose-6-phosphate + H2O => N-Acetyl-D-glucosamine + N-Acetyl-D-glucosamine 6-phosphate  (cytoplasm)
   Genes: chbF [b1734]

107. dihydropteridine reductase, EC 1.5.1.34
   6,7-Dihydropteridine + 3 H+ + NADPH <=> NADP+ + 5,6,7,8-tetrahydropteridine  (cytoplasm)
   Genes: nfsB [b0578] Closed in the default model.

108. dihydropteridine reductase (NADH), EC 1.5.1.34
   6,7-Dihydropteridine + 3 H+ + NADH <=> NAD+ + 5,6,7,8-tetrahydropteridine  (cytoplasm)
   Genes: nfsB [b0578] Closed in the default model.

109. 2,5-diketo-D-gluconate reductase
   2,5-diketo-D-gluconate + H+ + NADPH => 2-Dehydro-L-gulonate + NADP+  (cytoplasm)
   Genes: dkgB [b0207] or dkgA [b3012]

110. 2-Dehydro-L-gulonate reductase to gluconate (NADH)
   2-Dehydro-L-gulonate + H+ + NADH => D-Gluconate + NAD+  (cytoplasm)
   Genes: ghrB [b3553]

111. 5-dehydro-D-gluconate reductase, EC 1.1.1.69
   5-Dehydro-D-gluconate + H+ + NADPH <=> D-Gluconate + NADP+  (cytoplasm)
   Genes: idnO [b4266]

112. gluconokinase, EC 2.7.1.12
   ATP + D-Gluconate => 6-Phospho-D-gluconate + ADP + H+  (cytoplasm)
   Genes: idnK [b4268] or gntK [b3437]

113. 2-Dehydro-L-gulonate reductase to gluconate (NADPH), EC 1.1.1.215
   2-Dehydro-L-gulonate + H+ + NADPH => D-Gluconate + NADP+  (cytoplasm)
   Genes: ghrB [b3553]

114. 2-dehydro-L-gulonate reductase (NADH)
   2-Dehydro-L-gulonate + H+ + NADH => L-Idonate + NAD+  (cytoplasm)
   Genes: ghrB [b3553]

115. L-idonate 5-dehydrogenase, EC 1.1.1.264, 1.1.1.366
   5-Dehydro-D-gluconate + H+ + NADH <=> L-Idonate + NAD+  (cytoplasm)
   Genes: idnD [b4267]

116. 2-dehydro-L-gulonate reductase (NADPH)
   2-Dehydro-L-gulonate + H+ + NADPH => L-Idonate + NADP+  (cytoplasm)
   Genes: ghrB [b3553]

117. 2,5-diketo-D-gluconate reductase (NADH)
   2,5-diketo-D-gluconate + H+ + NADH => 5-Dehydro-D-gluconate + NAD+  (cytoplasm)
   Genes: ghrB [b3553]

118. L-indonate 5-dehydrogenase (NADP), EC 1.1.1.264
   5-Dehydro-D-gluconate + H+ + NADPH => L-Idonate + NADP+  (cytoplasm)
   Genes: idnD [b4267]

119. 2,5-diketo-D-gluconate reductase (NADPH), EC 1.1.1, 1.1.1.215
   2,5-diketo-D-gluconate + H+ + NADPH => 5-Dehydro-D-gluconate + NADP+  (cytoplasm)
   Genes: ghrB [b3553]

120. 2,3 dioxo-L-gulonate reductase, EC 1.1.1.130
   2,3-Dioxo-L-gulonate + H+ + NADH => 3-Dehydro-L-gulonate + NAD+  (cytoplasm)
   Genes: yiaK [b3575]

121. 3-keto-L-gulonate kinase, EC 2.7.1.53
   3-Dehydro-L-gulonate + ATP => 3-keto-L-gulonate-6-phosphate + ADP + H+  (cytoplasm)
   Genes: lyxK [b3580]

122. D(-)-tartrate dehydratase, EC 4.2.1.81
   D-tartrate => H2O + Oxaloacetate  (cytoplasm)
   Genes: fumB [b4122]

123. L-fucose isomerase, EC 5.3.1.25
   L-Fucose <=> L-fuculose  (cytoplasm)
   Genes: fucI [b2802]

124. L-fuculokinase, EC 2.7.1.51
   ATP + L-fuculose => ADP + L-Fuculose 1-phosphate + H+  (cytoplasm)
   Genes: fucK [b2803]

125. beta-fructofuranosidase, EC 3.2.1.26
   H2O + Sucrose 6-phosphate => D-Fructose + D-Glucose 6-phosphate  (cytoplasm)

126. fructose-1-phosphate kinase, EC 2.7.1.56
   ATP + D-Fructose 1-phosphate => ADP + D-Fructose 1,6-bisphosphate + H+  (cytoplasm)
   Genes: fruK [b2168]

127. fructoselysine 3-epimerase
   psicoselysine <=> fructoselysine  (cytoplasm)
   Genes: frlC [b4474]

128. Fructoselysine Kinase
   ATP + fructoselysine => ADP + fructoselysine Phosphate + H+  (cytoplasm)
   Genes: frlD [b3374]

129. glycerol-2-phosphate phosphatase, EC 3.1.3.19
   Glycerol 2-phosphate + H2O => Glycerol + Phosphate  (cytoplasm)
   Genes: suhB [b2533]

130. glycerol 2-phosphate phosphatase (periplasmic), EC 3.1.3.19
   Glycerol 2-phosphate + H2O => Glycerol + Phosphate  (periplasm)
   Genes: aphA [b4055]

131. galactarate dehydratase, EC 4.2.1.42
   D-Galactarate => 5-Dehydro-4-deoxy-D-glucarate + H2O  (cytoplasm)
   Genes: garD [b3128]

132. 5-dehydro-4-deoxyglucarate aldolase, EC 4.1.2.20
   5-Dehydro-4-deoxy-D-glucarate => 2-Hydroxy-3-oxopropanoate + Pyruvate  (cytoplasm)
   Genes: garL [b3126]

133. hydroxypyruvate isomerase, EC 5.3.1.22
   Hydroxypyruvate <=> 2-Hydroxy-3-oxopropanoate  (cytoplasm)
   Genes: hyi [b0508]

134. tartronate semialdehyde reductase, EC 1.1.1.60
   2-Hydroxy-3-oxopropanoate + H+ + NADH <=> (R)-Glycerate + NAD+  (cytoplasm)
   Genes: glxR [b0509] or garR [b3125]

135. L-galactonate oxidoreductase, EC 1.1.1.
   L-Galactonate + NAD+ => H+ + NADH + D-Tagaturonate  (cytoplasm)
   Genes: lgoD [b4358]

136. glucuronate isomerase (D-galacturonate), EC 5.3.1.12
   D-Galacturonate <=> D-Tagaturonate  (cytoplasm)
   Genes: uxaC [b3092]

137. tagaturonate reductase, EC 1.1.1.58
   D-Altronate + NAD+ <=> H+ + NADH + D-Tagaturonate  (cytoplasm)
   Genes: uxaB [b1521]

138. galactonate dehydratase, EC 4.2.1.6
   D-Galactonate => 2-Dehydro-3-deoxy-D-galactonate + H2O  (cytoplasm)
   Genes: dgoD [b4478]

139. 2-dehydro-3-deoxygalactonokinase, EC 2.7.1.58
   2-Dehydro-3-deoxy-D-galactonate + ATP => 2-Dehydro-3-deoxy-D-galactonate 6-phosphate + ADP + H+  (cytoplasm)
   Genes: dgoK [b3693]

140. aldose-1-epimerase, EC 5.1.3.3
   beta D-Galactose => D-Galactose  (periplasm)
   Genes: galM [b0756]

141. a-galactosidase (melibiose), EC 3.2.1.22
   H2O + Melibiose => D-Galactose + D-Glucose  (cytoplasm)
   Genes: melA [b4119]

142. galactokinase, EC 2.7.1.6
   ATP + D-Galactose <=> ADP + alpha-D-Galactose 1-phosphate + H+  (cytoplasm)
   Genes: wcaK [b2045] or galK [b0757]

143. glucarate dehydratase, EC 4.2.1.40
   D-Glucarate => 5-Dehydro-4-deoxy-D-glucarate + H2O  (cytoplasm)
   Genes: gudX [b2788] or gudD [b2787]

144. Galactitol-1-phosphate dehydrogenase, EC 1.1.1.251, 1.1.1.
   Galactitol 1-phosphate + NAD+ <=> H+ + NADH + D-Tagatose 6-phosphate  (cytoplasm)
   Genes: gatD [b2091]

145. Phosphofructokinase, EC 2.7.1.11
   ATP + D-Tagatose 6-phosphate => ADP + H+ + D-Tagatose 1,6-biphosphate  (cytoplasm)
   Genes: pfkA [b3916]

146. glucuronate isomerase (D-glucuronate), EC 5.3.1.12
   D-Glucuronate <=> D-Fructuronate  (cytoplasm)
   Genes: uxaC [b3092]

147. Mannonate oxidoreductase, EC 1.1.1.57
   D-Mannonate + NAD+ <=> D-Fructuronate + H+ + NADH  (cytoplasm)
   Genes: uxuB [b4323]

148. Hydroxypyruvate reductase (NADH), EC 1.1.1.26, 1.1.1.29, 1.1.1.81
   H+ + Hydroxypyruvate + NADH => (R)-Glycerate + NAD+  (cytoplasm)
   Genes: ghrA [b1033] or ghrB [b3553]

149. Hydroxypyruvate reductase (NADPH), EC 1.1.1, 1.1.1.79, 1.1.1.81
   H+ + Hydroxypyruvate + NADPH => (R)-Glycerate + NADP+  (cytoplasm)
   Genes: ghrA [b1033] or ghrB [b3553]

150. b-galactosidase, EC 3.2.1.23
   H2O + Lactose => D-Galactose + D-Glucose  (cytoplasm)
   Genes: lacZ [b0344]

151. b-galactosidase, EC 3.2.1.108
   H2O + Lactose => D-Galactose + D-Glucose  (periplasm)
   Genes: bglX [b2132]

152. Lyxose isomerase, EC 5.3.1.-
   L-Lyxose => L-Xylulose  (cytoplasm)
   Genes: rhaA [b3903]

153. L-xylulokinase, EC 2.7.1.53
   ATP + L-Xylulose => ADP + H+ + L-Xylulose 5-phosphate  (cytoplasm)
   Genes: araB [b0063] or lyxK [b3580]

154. malate decarboxylating oxidoreductase (decarboxylating), EC 1.1.1.83
   D-Malate + NAD+ => CO2 + NADH + Pyruvate  (cytoplasm)
   Genes: dmlA [b1800]

155. 2-O-alpha-mannosyl-6-phosphate-D-glycerate hydrolase, EC 3.2.1.170
   H2O + 2(alpha-D-Mannosyl-6-phosphate)-D-glycerate => (R)-Glycerate + D-Mannose 6-phosphate  (cytoplasm)
   Genes: mngB [b0732]

156. mannose 6-phosphate phosphatase
   H2O + D-Mannose 6-phosphate => D-Mannose + Phosphate  (cytoplasm)
   Genes: ybiV [b0822]

157. hexokinase (D-mannose:ATP), EC 2.7.1.7
   ATP + D-Mannose => ADP + H+ + D-Mannose 6-phosphate  (cytoplasm)

158. phosphomannomutase, EC 5.4.2.8
   D-Mannose 1-phosphate <=> D-Mannose 6-phosphate  (cytoplasm)
   Genes: cpsG [b2048]

159. D-mannonate hydrolyase, EC 4.2.1.8
   D-Mannonate => 2-Dehydro-3-deoxy-D-gluconate + H2O  (cytoplasm)
   Genes: uxuA [b4322]

160. 2-Oxobutanoate formate lyase, EC 2.3.1, 2.3.1.54
   2-Oxobutanoate + CoA => Formate + Propanoyl-CoA  (cytoplasm)
   Genes: ((pflA [b0902] and pflB [b0903]) and grcA [b2579]) or (pflA [b0902] and pflB [b0903]) or (pflA [b0902] and tdcE [b3114])

161. Formyl-CoA Transferase, EC 2.8.3.16
   Formyl-CoA + Oxalate <=> Formate + Oxalyl-CoA  (cytoplasm)
   Genes: frc [b2374]

162. Oxalyl-CoA decarboxylase, EC 4.1.1.8
   H+ + Oxalyl-CoA => CO2 + Formyl-CoA  (cytoplasm)
   Genes: oxc [b2373]

163. Phosphoglycolate phosphatase, EC 3.1.3.18
   2-Phosphoglycolate + H2O => Glycolate + Phosphate  (cytoplasm)
   Genes: gph [b3385]

164. Glycolate oxidase
   Glycolate + Ubiquinone-8 => Glyoxylate + Ubiquinol-8  (cytoplasm)
   Genes: glcD [b2979] and glcF [b4467] and glcE [b4468]

165. Glycolate oxidase
   Glycolate + Menaquinone 8 => Glyoxylate + Menaquinol 8  (cytoplasm)
   Genes: glcD [b2979] and glcF [b4467] and glcE [b4468]

166. Glycolate oxidase
   2-Demethylmenaquinone 8 + Glycolate => 2-Demethylmenaquinol 8 + Glyoxylate  (cytoplasm)
   Genes: glcD [b2979] and glcF [b4467] and glcE [b4468]

167. Phytase (periplasm)
   6 H2O + myo-Inositol hexakisphosphate => myo-Inositol + 6 Phosphate  (periplasm)
   Genes: appA [b0980]

168. phosphopentomutase 2 (deoxyribose), EC 5.4.2.7
   2-Deoxy-D-ribose 1-phosphate <=> 2-Deoxy-D-ribose 5-phosphate  (cytoplasm)
   Genes: deoB [b4383]

169. deoxyribose-phosphate aldolase, EC 4.1.2.4
   2-Deoxy-D-ribose 5-phosphate => Acetaldehyde + Glyceraldehyde 3-phosphate  (cytoplasm)
   Genes: deoC [b4381]

170. Phenylpropanoate Dioxygenase, EC 1.14.12.19
   H+ + NADH + O2 + Phenylpropanoate => cis-3-(3-carboxyethyl)-3,5-cyclohexadiene-1,2-diol + NAD+  (cytoplasm)
   Genes: hcaE [b2538] and hcaF [b2539] and hcaC [b2540] and hcaD [b2542]

171. 2,3-dihydroxyphenylpropionate dehydrogenase, EC 1.3.1.87
   cis-3-(3-carboxyethyl)-3,5-cyclohexadiene-1,2-diol + NAD+ => 3-(2,3-Dihydroxyphenyl)propanoate + H+ + NADH  (cytoplasm)
   Genes: hcaB [b2541]

172. ribose 1-phosphokinase
   ATP + alpha-D-Ribose 1-phosphate => ADP + H+ + D-Ribose 1,5-bisphosphate  (cytoplasm)

173. ribose-1,5-bisphosphokinase, EC 2.7.4.23
   ATP + D-Ribose 1,5-bisphosphate => ADP + 5-Phospho-alpha-D-ribose 1-diphosphate  (cytoplasm)
   Genes: phnN [b4094]

174. ribose 5-phosphate phosphatase
   H2O + alpha-D-Ribose 5-phosphate => Phosphate + D-Ribose  (periplasm)
   Genes: aphA [b4055]

175. L-rhamnose isomerase, EC 5.3.1.14
   L-Rhamnose <=> L-Rhamnulose  (cytoplasm)
   Genes: rhaA [b3903]

176. rhamnulokinase, EC 2.7.1.5
   ATP + L-Rhamnulose => ADP + H+ + L-Rhamnulose 1-phosphate  (cytoplasm)
   Genes: rhaB [b3904]

177. L(+)-tartrate dehydratase, EC 4.2.1.32
   L-tartrate => H2O + Oxaloacetate  (cytoplasm)
   Genes: ttdA [b3061] and ttdB [b3062]

178. Taurine dioxygenase, EC 1.14.11.17
   2-Oxoglutarate + O2 + Taurine => Aminoacetaldehyde + CO2 + H+ + Sulfite + Succinate  (cytoplasm)
   Genes: tauD [b0368]

179. alpha,alpha-trehalase (periplasm), EC 3.2.1.28
   H2O + Trehalose => 2 D-Glucose  (periplasm)
   Genes: treA [b1197]

180. UDP-N-acetyl-D-galactosamine pyrophosphohydrolase (periplasm), EC 3.6.1.45
   H2O + UDP-N-acetyl-D-galactosamine => N-Acetyl-D-galactosamine 1-phosphate + 2 H+ + UMP  (periplasm)
   Genes: ushA [b0480]

181. N-acetyl-D-galactosamine 1-phosphatase (periplasm), EC 3.1.3.10
   N-Acetyl-D-galactosamine 1-phosphate + H2O => N-Acetyl-D-galactosamine + Phosphate  (periplasm)

182. UDP-N-acetyl-D-glucosamine pyrophosphohydrolase (periplasm), EC 3.6.1.45
   H2O + UDP-N-acetyl-D-glucosamine => N-Acetyl-D-glucosamine 1-phosphate + 2 H+ + UMP  (periplasm)
   Genes: ushA [b0480]

183. N-acetyl-D-glucosamine 1-phosphatase (periplasm), EC 3.1.3.10
   N-Acetyl-D-glucosamine 1-phosphate + H2O => N-Acetyl-D-glucosamine + Phosphate  (periplasm)

184. UDPgalactose pyrophosphohydrolase, EC 3.6.1.45
   H2O + UDPgalactose => alpha-D-Galactose 1-phosphate + 2 H+ + UMP  (periplasm)
   Genes: ushA [b0480]

185. D-galactose 1-phosphatase, EC 3.1.3.10
   alpha-D-Galactose 1-phosphate + H2O => D-Galactose + Phosphate  (periplasm)
   Genes: agp [b1002]

186. UDPglucose pyrophosphohydrolase, EC 3.6.1.45
   H2O + UDPglucose => D-Glucose 1-phosphate + 2 H+ + UMP  (periplasm)
   Genes: ushA [b0480]

187. UDP-D-glucuronate pyrophosphohydrolase (periplasm), EC 3.6.1.45
   H2O + UDP-D-glucuronate => D-Glucuronate 1-phosphate + 2 H+ + UMP  (periplasm)
   Genes: ushA [b0480]

188. Glucuronate 1-phosphate phosphatase (periplasm)
   D-Glucuronate 1-phosphate + H2O => D-Glucuronate + Phosphate  (periplasm)

189. Uridine hydrolase, EC 3.2.2.8
   H2O + Uridine => D-Ribose + Uracil  (cytoplasm)
   Genes: rihB [b2162] or rihA [b0651] or rihC [b0030]

190. xylose isomerase, EC 5.3.1.5
   D-Xylose <=> D-Xylulose  (cytoplasm)
   Genes: xylA [b3565]

191. xylulokinase, EC 2.7.1.17
   ATP + D-Xylulose => ADP + H+ + D-Xylulose 5-phosphate  (cytoplasm)
   Genes: araB [b0063] or xylB [b3564]

192. gamma-glutamyl-gamma aminobutyric acid dehydrogenase, EC 1.2.1.-
   gamma-glutamyl-gamma-butyraldehyde + H2O + NADP+ <=> gamma-glutamyl-gamma aminobutyric acid + 2 H+ + NADPH  (cytoplasm)
   Genes: puuC [b1300]

193. gamma-glutamyl-gamma-aminobutyric acid hydrolase, EC 3.5.1.94
   gamma-glutamyl-gamma aminobutyric acid + H2O => 4-Aminobutanoate + L-Glutamate  (cytoplasm)
   Genes: puuD [b1298]

194. gamma glutamyl putrescine synthase, EC 6.3.1.11
   ATP + L-Glutamate + Putrescine => ADP + gamma-glutamyl-putrescine + H+ + Phosphate  (cytoplasm)
   Genes: puuA [b1297]

195. gamma glutamyl putrescine oxidase
   gamma-glutamyl-putrescine + H2O + O2 => gamma-glutamyl-gamma-butyraldehyde + Hydrogen peroxide + Ammonium  (cytoplasm)
   Genes: puuB [b1301]